De Novo Triacylglycerol Biosynthesis TG(8:0/a-13:0/i-21:0) (SMP0106521, PW107562)

Organism: Rattus norvegicus
Category: Metabolic

Reactions:
1. NADH + Dihydroxyacetone phosphate + Hydrogen Ion => NAD + Glycerol 3-phosphate; catalyst: Glycerol-3-phosphate dehydrogenase [NAD(+)], cytoplasmic (Gpd1l)
2. Octanoyl-CoA + Glycerol 3-phosphate => Coenzyme A + LPA(8:0/0:0); catalyst: Glycerol-3-phosphate acyltransferase 2, mitochondrial (Gpat2)
3. Transport: LPA(8:0/0:0) [Mitochondrial Outer Membrane] => LPA(8:0/0:0) [Endoplasmic Reticulum Membrane]
4. LPA(8:0/0:0) + Anteisotridecanoyl-CoA => Coenzyme A + PA(8:0/a-13:0); catalyst: 1-acylglycerol-3-phosphate O-acyltransferase 1
5. Water + PA(8:0/a-13:0) => DG(8:0/a-13:0/0:0) + Phosphate; catalyst: Lipin 2
6. Isoheneicosanoyl-CoA + DG(8:0/a-13:0/0:0) => Coenzyme A + TG(8:0/a-13:0/i-21:0); catalyst: Diacylglycerol O-acyltransferase (Dgat1)

Linked pathways:
Glycolysis via Dihydroxyacetone phosphate

Proteins:
Glycerol-3-phosphate dehydrogenase [NAD(+)] (Gpd1l, D3ZAP9); Glycerol-3-phosphate acyltransferase 2, mitochondrial (Gpat2, D3ZI76); 1-acylglycerol-3-phosphate O-acyltransferase 1; Lipin 2; Diacylglycerol O-acyltransferase 1 (Dgat1, Q9ERM3)

Metabolites:
Anteisotridecanoyl-CoA; Coenzyme A; DG(8:0/a-13:0/0:0); Dihydroxyacetone phosphate; Glycerol 3-phosphate; Hydrogen Ion; Isoheneicosanoyl-CoA; LPA(8:0/0:0); NAD; NADH; Octanoyl-CoA; PA(8:0/a-13:0); Phosphate; TG(8:0/a-13:0/i-21:0); Water

Summary:
A triglyceride (TG, triacylglycerol, TAG, or triacylglyceride) is an ester derived from glycerol and three fatty acids. Triglycerides are the main constituents of body fat in humans and other animals, as well as vegetable fat. They are also present in the blood to enable the bidirectional transference of adipose fat and blood glucose from the liver, and are a major component of human skin oils (Wikipedia). De novo biosynthesis of triglycerides is also known as the phosphatidic acid pathway, and it is mainly associated with the liver and adipose tissue. All membrane-localized enzymes are coloured dark green in the image. First, dihydroxyacetone phosphate (or glycerone phosphate) from glycolysis is used by the cytosolic enzyme glycerol-3-phosphate dehydrogenase [NAD(+)] to synthesize sn-glycerol 3-phosphate. Second, the mitochondrial outer membrane enzyme glycerol-3-phosphate acyltransferase esterifies an acyl-group to the sn-1 position of sn-glycerol 3-phosphate to form 1-acyl-sn-glycerol 3-phosphate (lysophosphatidic acid or LPA). The next three steps are localized to the endoplasmic reticulum membrane. The enzyme 1-acyl-sn-glycerol-3-phosphate acyltransferase converts LPA into phosphatidic acid (1,2-diacyl-sn-glycerol 3-phosphate) by esterifying an acyl-group to the sn-2 position of the glycerol backbone. Next, magnesium-dependent phosphatidate phosphatase catalyzes the conversion of phosphatidic acid into diacylglycerol. Last, the enzyme diacylglycerol O-acyltransferase synthesizes triacylglycerol from diacylglycerol and a fatty acyl-CoA.